Pathway: Biosynthesis of amino acids - Microbacterium rhizosphaerae
KEGG pathway mrg01230
Organism: Microbacterium rhizosphaerae (Prokaryotes > Bacteria > Actinomycetota > Microbacterium)
Projected from a reference pathway through KEGG orthologs, so not all of it need apply to this organism.
Class: Pathway map

This map presents a modular architecture of the biosynthesis pathways of twenty amino acids, which may be viewed as consisting of the core part and its extensions. The core part is the KEGG module for conversion of three-carbon compounds from glyceraldehyde-3P to pyruvate, together with the pathways around serine and glycine. This KEGG module is the most conserved one in the KEGG MODULE database and is found in almost all the completely sequenced genomes. The extensions are the pathways containing the reaction modules RM001, RM033, RM032, and RM002 for biosynthesis of branched-chain amino acids (left) and basic amino acids (bottom), and the pathways for biosynthesis of histidine and aromatic amino acids (top right). It is interesting to note that the so-called essential amino acids that cannot be synthesized in human and other organisms generally appear in these extensions. Furthermore, the bottom extension of basic amino acids appears to be most divergent containing multiple pathways for lysine biosynthesis and multiple gene sets for arginine biosynthesis.

## Valine/isoleucine biosynthesis, pyruvate => valine / 2-oxobutanoate => isoleucine (module M00019, complete in this genome)
(1) Pyruvate => (S)-2-Acetolactate. (S)-2-Acetolactate + CO2 <=> 2 Pyruvate (R00226, EC 2.2.1.6). Catalysed by acetolactate synthase I/II/III large subunit: SM116_03375, SM116_05280, SM116_11210; acetolactate synthase I/III small subunit: ilvN (SM116_11205).
(2) (S)-2-Acetolactate <=> 3-Hydroxy-3-methyl-2-oxobutanoic acid (R05071, EC 1.1.1.86). Catalysed by ketol-acid reductoisomerase: ilvC (SM116_11200).
(3) 3-Hydroxy-3-methyl-2-oxobutanoic acid => (R)-2,3-Dihydroxy-3-methylbutanoate. (R)-2,3-Dihydroxy-3-methylbutanoate + NADP+ <=> 3-Hydroxy-3-methyl-2-oxobutanoic acid + NADPH + H+ (R04440, EC 1.1.1.86). Catalysed by ketol-acid reductoisomerase: ilvC.
* Alternative to steps 2-3: (S)-2-Acetolactate => (R)-2,3-Dihydroxy-3-methylbutanoate. (R)-2,3-Dihydroxy-3-methylbutanoate + NADP+ <=> (S)-2-Acetolactate + NADPH + H+ (R04439, EC 1.1.1.86). Catalysed by ketol-acid reductoisomerase: ilvC.
(4) (R)-2,3-Dihydroxy-3-methylbutanoate => 3-Methyl-2-oxobutanoic acid. (R)-2,3-Dihydroxy-3-methylbutanoate <=> 3-Methyl-2-oxobutanoic acid + H2O (R04441, EC 4.2.1.9). Catalysed by dihydroxy-acid dehydratase: ilvD (SM116_11215).
(5) 3-Methyl-2-oxobutanoic acid <=> L-Valine. L-Valine + 2-Oxoglutarate <=> 3-Methyl-2-oxobutanoic acid + L-Glutamate (R01214, EC 2.6.1.42). Catalysed by branched-chain amino acid aminotransferase: SM116_11135.
(6) New starting compound: 2-Oxobutanoate => (S)-2-Aceto-2-hydroxybutanoate. Pyruvate + 2-Oxobutanoate <=> (S)-2-Aceto-2-hydroxybutanoate + CO2 (R08648, EC 2.2.1.6). Catalysed by acetolactate synthase I/II/III large subunit: SM116_03375, SM116_05280, SM116_11210; acetolactate synthase I/III small subunit: ilvN.
(7) (S)-2-Aceto-2-hydroxybutanoate <=> (R)-3-Hydroxy-3-methyl-2-oxopentanoate (R05069, EC 1.1.1.86). Catalysed by ketol-acid reductoisomerase: ilvC.
(8) (R)-3-Hydroxy-3-methyl-2-oxopentanoate => (R)-2,3-Dihydroxy-3-methylpentanoate. (R)-2,3-Dihydroxy-3-methylpentanoate + NADP+ <=> (R)-3-Hydroxy-3-methyl-2-oxopentanoate + NADPH + H+ (R05068, EC 1.1.1.86). Catalysed by ketol-acid reductoisomerase: ilvC.
(9) (R)-2,3-Dihydroxy-3-methylpentanoate => (S)-3-Methyl-2-oxopentanoic acid. (R)-2,3-Dihydroxy-3-methylpentanoate <=> (S)-3-Methyl-2-oxopentanoic acid + H2O (R05070, EC 4.2.1.9). Catalysed by dihydroxy-acid dehydratase: ilvD.
(10) (S)-3-Methyl-2-oxopentanoic acid <=> L-Isoleucine. L-Isoleucine + 2-Oxoglutarate <=> (S)-3-Methyl-2-oxopentanoic acid + L-Glutamate (R02199, EC 2.6.1.42). Catalysed by branched-chain amino acid aminotransferase: SM116_11135.

## Lysine biosynthesis, succinyl-DAP pathway, aspartate => lysine (module M00016, complete in this genome)
(1) L-Aspartate => 4-Phospho-L-aspartate. ATP + L-Aspartate <=> ADP + 4-Phospho-L-aspartate (R00480, EC 2.7.2.4). Catalysed by aspartate kinase: SM116_14205.
(2) 4-Phospho-L-aspartate => L-Aspartate 4-semialdehyde. L-Aspartate 4-semialdehyde + Orthophosphate + NADP+ <=> 4-Phospho-L-aspartate + NADPH + H+ (R02291, EC 1.2.1.11). Catalysed by aspartate-semialdehyde dehydrogenase: SM116_14200.
(3) L-Aspartate 4-semialdehyde => (2S,4S)-4-Hydroxy-2,3,4,5-tetrahydrodipicolinate. L-Aspartate 4-semialdehyde + Pyruvate <=> (2S,4S)-4-Hydroxy-2,3,4,5-tetrahydrodipicolinate + H2O (R10147, EC 4.3.3.7). Catalysed by 4-hydroxy-tetrahydrodipicolinate synthase: dapA (SM116_06950).
(4) (2S,4S)-4-Hydroxy-2,3,4,5-tetrahydrodipicolinate => 2,3,4,5-Tetrahydrodipicolinate. 2,3,4,5-Tetrahydrodipicolinate + NAD+ + H2O <=> (2S,4S)-4-Hydroxy-2,3,4,5-tetrahydrodipicolinate + NADH + H+ (R04198, EC 1.17.1.8). Catalysed by 4-hydroxy-tetrahydrodipicolinate reductase: dapB (SM116_13390). Alternatively: 2,3,4,5-Tetrahydrodipicolinate + NADP+ + H2O <=> (2S,4S)-4-Hydroxy-2,3,4,5-tetrahydrodipicolinate + NADPH + H+ (R04199, EC 1.17.1.8). Catalysed by 4-hydroxy-tetrahydrodipicolinate reductase: dapB.
(5) 2,3,4,5-Tetrahydrodipicolinate => N-Succinyl-2-L-amino-6-oxoheptanedioate. Succinyl-CoA + 2,3,4,5-Tetrahydrodipicolinate + H2O <=> CoA + N-Succinyl-2-L-amino-6-oxoheptanedioate (R04365, EC 2.3.1.117). Catalysed by 2,3,4,5-tetrahydropyridine-2,6-dicarboxylate N-succinyltransferase: dapD (SM116_11765).
(6) N-Succinyl-2-L-amino-6-oxoheptanedioate => N-Succinyl-LL-2,6-diaminoheptanedioate. N-Succinyl-LL-2,6-diaminoheptanedioate + 2-Oxoglutarate <=> N-Succinyl-2-L-amino-6-oxoheptanedioate + L-Glutamate (R04475, EC 2.6.1.17). Catalysed by acetylornithine/N-succinyldiaminopimelate aminotransferase: SM116_07205; N-succinyldiaminopimelate aminotransferase: SM116_11605.
(7) N-Succinyl-LL-2,6-diaminoheptanedioate => LL-2,6-Diaminoheptanedioate. N-Succinyl-LL-2,6-diaminoheptanedioate + H2O <=> Succinate + LL-2,6-Diaminoheptanedioate (R02734, EC 3.5.1.18). Catalysed by succinyl-diaminopimelate desuccinylase: dapE (SM116_11760).
(8) LL-2,6-Diaminoheptanedioate <=> meso-2,6-Diaminoheptanedioate (R02735, EC 5.1.1.7). Catalysed by diaminopimelate epimerase: dapF (SM116_07035).
(9) meso-2,6-Diaminoheptanedioate => L-Lysine. meso-2,6-Diaminoheptanedioate <=> L-Lysine + CO2 (R00451, EC 4.1.1.20). Catalysed by diaminopimelate decarboxylase: lysA (SM116_00670), lysA (SM116_06700).

## Histidine biosynthesis, PRPP => histidine (module M00026, complete in this genome)
(1) 5-Phospho-alpha-D-ribose 1-diphosphate => 1-(5-Phospho-D-ribosyl)-ATP. 1-(5-Phospho-D-ribosyl)-ATP + Diphosphate <=> ATP + 5-Phospho-alpha-D-ribose 1-diphosphate (R01071, EC 2.4.2.17). Catalysed by ATP phosphoribosyltransferase: hisG (SM116_09720).
(2) 1-(5-Phospho-D-ribosyl)-ATP => Phosphoribosyl-AMP. 1-(5-Phospho-D-ribosyl)-ATP + H2O <=> Phosphoribosyl-AMP + Diphosphate (R04035, EC 3.6.1.31). Catalysed by phosphoribosyl-ATP pyrophosphohydrolase: SM116_09715.
(3) Phosphoribosyl-AMP => 5-(5-Phospho-D-ribosylaminoformimino)-1-(5-phosphoribosyl)-imidazole-4-carboxamide. Phosphoribosyl-AMP + H2O <=> 5-(5-Phospho-D-ribosylaminoformimino)-1-(5-phosphoribosyl)-imidazole-4-carboxamide (R04037, EC 3.5.4.19). Catalysed by phosphoribosyl-AMP cyclohydrolase: hisI (SM116_09730).
(4) 5-(5-Phospho-D-ribosylaminoformimino)-1-(5-phosphoribosyl)-imidazole-4-carboxamide <=> N-(5'-Phospho-D-1'-ribulosylformimino)-5-amino-1-(5''-phospho-D-ribosyl)-4-imidazolecarboxamide (R04640, EC 5.3.1.16). Catalysed by phosphoribosyl isomerase A: priA (SM116_07095).
(5) N-(5'-Phospho-D-1'-ribulosylformimino)-5-amino-1-(5''-phospho-D-ribosyl)-4-imidazolecarboxamide => D-erythro-1-(Imidazol-4-yl)glycerol 3-phosphate. N-(5'-Phospho-D-1'-ribulosylformimino)-5-amino-1-(5''-phospho-D-ribosyl)-4-imidazolecarboxamide + L-Glutamine <=> D-erythro-1-(Imidazol-4-yl)glycerol 3-phosphate + 1-(5'-Phosphoribosyl)-5-amino-4-imidazolecarboxamide + L-Glutamate (R04558, EC 4.3.2.10). Catalysed by imidazole glycerol-phosphate synthase subunit HisF: hisF (SM116_09725); imidazole glycerol-phosphate synthase subunit HisH: hisH (SM116_07090).
(6) D-erythro-1-(Imidazol-4-yl)glycerol 3-phosphate => 3-(Imidazol-4-yl)-2-oxopropyl phosphate. D-erythro-1-(Imidazol-4-yl)glycerol 3-phosphate <=> 3-(Imidazol-4-yl)-2-oxopropyl phosphate + H2O (R03457, EC 4.2.1.19). Catalysed by imidazoleglycerol-phosphate dehydratase: hisB (SM116_07085).
(7) 3-(Imidazol-4-yl)-2-oxopropyl phosphate => L-Histidinol phosphate. L-Histidinol phosphate + 2-Oxoglutarate <=> 3-(Imidazol-4-yl)-2-oxopropyl phosphate + L-Glutamate (R03243, EC 2.6.1.9). Catalysed by histidinol-phosphate aminotransferase: SM116_01750, SM116_07080.
(8) L-Histidinol phosphate => L-Histidinol. L-Histidinol phosphate + H2O <=> L-Histidinol + Orthophosphate (R03013, EC 3.1.3.15). Catalysed by histidinol-phosphatase: SM116_11290.
(9) L-Histidinol => L-Histidinal. L-Histidinol + NAD+ <=> L-Histidinal + NADH + H+ (R03012, EC 1.1.1.23). Catalysed by histidinol dehydrogenase: hisD (SM116_07915).
(10) L-Histidinal => L-Histidine. L-Histidinal + H2O + NAD+ <=> L-Histidine + NADH + H+ (R01163, EC 1.1.1.23). Catalysed by histidinol dehydrogenase: hisD.

## Shikimate pathway, phosphoenolpyruvate + erythrose-4P => chorismate (module M00022, complete in this genome)
(1) Phosphoenolpyruvate + D-Erythrose 4-phosphate => 2-Dehydro-3-deoxy-D-arabino-heptonate 7-phosphate. Phosphoenolpyruvate + D-Erythrose 4-phosphate + H2O <=> 2-Dehydro-3-deoxy-D-arabino-heptonate 7-phosphate + Orthophosphate (R01826, EC 2.5.1.54). Catalysed by 3-deoxy-7-phosphoheptulonate synthase: SM116_07775.
(2) 2-Dehydro-3-deoxy-D-arabino-heptonate 7-phosphate => 3-Dehydroquinate. 2-Dehydro-3-deoxy-D-arabino-heptonate 7-phosphate <=> 3-Dehydroquinate + Orthophosphate (R03083, EC 4.2.3.4). Catalysed by 3-dehydroquinate synthase: aroB (SM116_09580).
(3) 3-Dehydroquinate => 3-Dehydroshikimate. 3-Dehydroquinate <=> 3-Dehydroshikimate + H2O (R03084, EC 4.2.1.10). Catalysed by 3-dehydroquinate dehydratase II: SM116_09610.
(4) 3-Dehydroshikimate => Shikimate. Shikimate + NADP+ <=> 3-Dehydroshikimate + NADPH + H+ (R02413, EC 1.1.1.25). Catalysed by shikimate dehydrogenase: SM116_00860.
(5) Shikimate => Shikimate 3-phosphate. ATP + Shikimate <=> ADP + Shikimate 3-phosphate (R02412, EC 2.7.1.71). Catalysed by shikimate kinase: SM116_09575.
(6) Shikimate 3-phosphate => 5-O-(1-Carboxyvinyl)-3-phosphoshikimate. Phosphoenolpyruvate + Shikimate 3-phosphate <=> Orthophosphate + 5-O-(1-Carboxyvinyl)-3-phosphoshikimate (R03460, EC 2.5.1.19). Catalysed by 3-phosphoshikimate 1-carboxyvinyltransferase: aroA (SM116_06165).
(7) 5-O-(1-Carboxyvinyl)-3-phosphoshikimate => Chorismate. 5-O-(1-Carboxyvinyl)-3-phosphoshikimate <=> Chorismate + Orthophosphate (R01714, EC 4.2.3.5). Catalysed by chorismate synthase: aroC (SM116_09570).

## Glycolysis, core module involving three-carbon compounds (module M00002, complete in this genome)
(1) Glycerone phosphate <=> D-Glyceraldehyde 3-phosphate. D-Glyceraldehyde 3-phosphate <=> Glycerone phosphate (R01015, EC 5.3.1.1). Catalysed by triosephosphate isomerase (TIM): SM116_03840, tpiA (SM116_10245).
(2) D-Glyceraldehyde 3-phosphate <=> 3-Phospho-D-glyceroyl phosphate. D-Glyceraldehyde 3-phosphate + Orthophosphate + NAD+ <=> 3-Phospho-D-glyceroyl phosphate + NADH + H+ (R01061, EC 1.2.1.12). Catalysed by glyceraldehyde 3-phosphate dehydrogenase (phosphorylating): SM116_05275, gap (SM116_10255).
(3) 3-Phospho-D-glyceroyl phosphate <=> 3-Phospho-D-glycerate. ATP + 3-Phospho-D-glycerate <=> ADP + 3-Phospho-D-glyceroyl phosphate (R01512, EC 2.7.2.3). Catalysed by phosphoglycerate kinase: SM116_10250.
(4) 3-Phospho-D-glycerate <=> 2-Phospho-D-glycerate. 2-Phospho-D-glycerate <=> 3-Phospho-D-glycerate (R01518, EC 5.4.2.11). Catalysed by 2,3-bisphosphoglycerate-dependent phosphoglycerate mutase: SM116_13905.
(5) 2-Phospho-D-glycerate <=> Phosphoenolpyruvate. 2-Phospho-D-glycerate <=> Phosphoenolpyruvate + H2O (R00658, EC 4.2.1.11). Catalysed by enolase 1/2/3: eno (SM116_12345), SM116_16530.
(6) Phosphoenolpyruvate => Pyruvate. ATP + Pyruvate <=> ADP + Phosphoenolpyruvate (R00200, EC 2.7.1.40). Catalysed by pyruvate kinase: pyk (SM116_09775), pyk (SM116_10530).

## Threonine biosynthesis, aspartate => homoserine => threonine (module M00018, complete in this genome)
(1) L-Aspartate => 4-Phospho-L-aspartate. Reaction R00480 (SM116_14205), as in step 1 of module M00016.
(2) 4-Phospho-L-aspartate => L-Aspartate 4-semialdehyde. Reaction R02291 (SM116_14200), as in step 2 of module M00016.
(3) L-Aspartate 4-semialdehyde => L-Homoserine. L-Homoserine + NAD+ <=> L-Aspartate 4-semialdehyde + NADH + H+ (R01773, EC 1.1.1.3). Catalysed by homoserine dehydrogenase: SM116_06705, SM116_15495. Alternatively: L-Homoserine + NADP+ <=> L-Aspartate 4-semialdehyde + NADPH + H+ (R01775, EC 1.1.1.3). Catalysed by homoserine dehydrogenase: SM116_06705, SM116_15495.
(4) L-Homoserine => O-Phospho-L-homoserine. ATP + L-Homoserine <=> ADP + O-Phospho-L-homoserine (R01771, EC 2.7.1.39). Catalysed by homoserine kinase: thrB (SM116_06715).
(5) O-Phospho-L-homoserine => L-Threonine. O-Phospho-L-homoserine + H2O <=> L-Threonine + Orthophosphate (R01466, EC 4.2.3.1). Catalysed by threonine synthase: thrC (SM116_06710).

## Ornithine biosynthesis, glutamate => ornithine (module M00028, complete in this genome)
(1) L-Glutamate => N-Acetyl-L-glutamate. Acetyl-CoA + L-Glutamate <=> CoA + N-Acetyl-L-glutamate (R00259, EC 2.3.1.1). Catalysed by amino-acid N-acetyltransferase: SM116_00195; glutamate N-acetyltransferase / amino-acid N-acetyltransferase: argJ (SM116_07195).
(2) N-Acetyl-L-glutamate => N-Acetyl-L-glutamate 5-phosphate. ATP + N-Acetyl-L-glutamate <=> ADP + N-Acetyl-L-glutamate 5-phosphate (R02649, EC 2.7.2.8). Catalysed by acetylglutamate kinase: argB (SM116_07200).
(3) N-Acetyl-L-glutamate 5-phosphate => N-Acetyl-L-glutamate 5-semialdehyde. N-Acetyl-L-glutamate 5-semialdehyde + Orthophosphate + NADP+ <=> N-Acetyl-L-glutamate 5-phosphate + NADPH + H+ (R03443, EC 1.2.1.38). Catalysed by N-acetyl-gamma-glutamyl-phosphate reductase: argC (SM116_07190).
(4) N-Acetyl-L-glutamate 5-semialdehyde => N-Acetylornithine. N-Acetylornithine + 2-Oxoglutarate <=> N-Acetyl-L-glutamate 5-semialdehyde + L-Glutamate (R02283, EC 2.6.1.11). Catalysed by acetylornithine/N-succinyldiaminopimelate aminotransferase: SM116_07205.
(5) N-Acetylornithine => L-Ornithine. N-Acetylornithine + L-Glutamate <=> L-Ornithine + N-Acetyl-L-glutamate (R02282, EC 2.3.1.35). Catalysed by glutamate N-acetyltransferase / amino-acid N-acetyltransferase: argJ.

## Pentose phosphate pathway, non-oxidative phase, fructose-6P => ribose-5P (module M00007, complete in this genome)
(1) D-Fructose 6-phosphate + D-Glyceraldehyde 3-phosphate <=> D-Erythrose 4-phosphate + D-Xylulose 5-phosphate (R01067, EC 2.2.1.1). Catalysed by transketolase: tkt (SM116_10205).
(2) D-Erythrose 4-phosphate + D-Fructose 6-phosphate <=> Sedoheptulose 7-phosphate + D-Glyceraldehyde 3-phosphate. Sedoheptulose 7-phosphate + D-Glyceraldehyde 3-phosphate <=> D-Erythrose 4-phosphate + D-Fructose 6-phosphate (R08575, EC 2.2.1.2). Catalysed by transaldolase: tal (SM116_10210), SM116_18130.
(3) Sedoheptulose 7-phosphate + D-Glyceraldehyde 3-phosphate <=> D-Ribose 5-phosphate + D-Xylulose 5-phosphate (R01641, EC 2.2.1.1). Catalysed by transketolase: tkt.
(4) D-Xylulose 5-phosphate <=> D-Ribulose 5-phosphate. D-Ribulose 5-phosphate <=> D-Xylulose 5-phosphate (R01529, EC 5.1.3.1). Catalysed by ribulose-phosphate 3-epimerase: rpe (SM116_09710).
(5) D-Ribulose 5-phosphate <=> D-Ribose 5-phosphate. D-Ribose 5-phosphate <=> D-Ribulose 5-phosphate (R01056, EC 5.3.1.6). Catalysed by ribose 5-phosphate isomerase B: SM116_03845, SM116_08195, SM116_17615.

## Serine biosynthesis, glycerate-3P => serine (module M00020, complete in this genome)
(1) 3-Phospho-D-glycerate <=> 3-Phosphonooxypyruvate. 3-Phospho-D-glycerate + NAD+ <=> 3-Phosphonooxypyruvate + NADH + H+ (R01513, EC 1.1.1.95). Catalysed by D-3-phosphoglycerate dehydrogenase / 2-oxoglutarate reductase: serA (SM116_11170).
(2) 3-Phosphonooxypyruvate <=> O-Phospho-L-serine. O-Phospho-L-serine + 2-Oxoglutarate <=> 3-Phosphonooxypyruvate + L-Glutamate (R04173, EC 2.6.1.52). Catalysed by phosphoserine aminotransferase: serC (SM116_13680).
(3) O-Phospho-L-serine => L-Serine. O-Phospho-L-serine + H2O <=> L-Serine + Orthophosphate (R00582, EC 3.1.3.3). Catalysed by phosphoserine phosphatase: serB (SM116_10105).

## Citrate cycle, first carbon oxidation, oxaloacetate => 2-oxoglutarate (module M00010, complete in this genome)
(1) Oxaloacetate + Acetyl-CoA => Citrate. Citrate + CoA <=> Acetyl-CoA + H2O + Oxaloacetate (R00351, EC 2.3.3.1, 2.3.3.5). Catalysed by citrate synthase: SM116_03065, SM116_03070, SM116_11800; 2-methylcitrate synthase: SM116_03400.
(2) Citrate => Isocitrate. Citrate <=> cis-Aconitate + H2O (R01325, EC 4.2.1.3). Catalysed by aconitate hydratase A / 2-methylisocitrate dehydratase: acnA (SM116_09320). Then: Isocitrate <=> cis-Aconitate + H2O (R01900, EC 4.2.1.3). Catalysed by aconitate hydratase A / 2-methylisocitrate dehydratase: acnA. Alternatively: Citrate <=> Isocitrate (R01324, EC 4.2.1.3). Catalysed by aconitate hydratase A / 2-methylisocitrate dehydratase: acnA.
(3) Isocitrate => 2-Oxoglutarate. Isocitrate + NADP+ <=> Oxalosuccinate + NADPH + H+ (R01899, EC 1.1.1.42). Catalysed by isocitrate dehydrogenase: SM116_05000. Then: Oxalosuccinate <=> 2-Oxoglutarate + CO2 (R00268, EC 1.1.1.42). Catalysed by isocitrate dehydrogenase: SM116_05000. Alternatively: Isocitrate + NADP+ <=> 2-Oxoglutarate + CO2 + NADPH + H+ (R00267, EC 1.1.1.42). Catalysed by isocitrate dehydrogenase: SM116_05000.

## Proline biosynthesis, glutamate => proline (module M00015, complete in this genome)
(1) L-Glutamate => L-Glutamyl 5-phosphate. ATP + L-Glutamate <=> ADP + L-Glutamyl 5-phosphate (R00239, EC 2.7.2.11). Catalysed by glutamate 5-kinase: proB (SM116_08395).
(2) L-Glutamyl 5-phosphate => L-Glutamate 5-semialdehyde. L-Glutamate 5-semialdehyde + Orthophosphate + NADP+ <=> L-Glutamyl 5-phosphate + NADPH + H+ (R03313, EC 1.2.1.41). Catalysed by glutamate-5-semialdehyde dehydrogenase: SM116_08400.
(3) L-Glutamate 5-semialdehyde => (S)-1-Pyrroline-5-carboxylate. L-Glutamate 5-semialdehyde <=> (S)-1-Pyrroline-5-carboxylate + H2O (R03314). Non-enzymatic.
(4) (S)-1-Pyrroline-5-carboxylate => L-Proline. L-Proline + NADP+ <=> (S)-1-Pyrroline-5-carboxylate + NADPH + H+ (R01251, EC 1.5.1.2). Catalysed by pyrroline-5-carboxylate reductase: proC (SM116_15880).

## Arginine biosynthesis, ornithine => arginine (module M00844, complete in this genome)
(1) Carbamoyl phosphate + L-Ornithine => L-Citrulline. Carbamoyl phosphate + L-Ornithine <=> Orthophosphate + L-Citrulline (R01398, EC 2.1.3.3). Catalysed by ornithine carbamoyltransferase: argF (SM116_07210).
(2) L-Citrulline + L-Aspartate => N-(L-Arginino)succinate. ATP + L-Citrulline + L-Aspartate <=> AMP + Diphosphate + N-(L-Arginino)succinate (R01954, EC 6.3.4.5). Catalysed by argininosuccinate synthase: argG (SM116_01100).
(3) N-(L-Arginino)succinate => L-Arginine + Fumarate. N-(L-Arginino)succinate <=> Fumarate + L-Arginine (R01086, EC 4.3.2.1). Catalysed by argininosuccinate lyase: argH (SM116_07215).

## Cysteine biosynthesis, serine => cysteine (module M00021, complete in this genome)
(1) L-Serine => O-Acetyl-L-serine. L-Serine + Acetyl-CoA <=> O-Acetyl-L-serine + CoA (R00586, EC 2.3.1.30). Catalysed by serine O-acetyltransferase: epsC (SM116_06740).
(2) O-Acetyl-L-serine + Hydrogen sulfide => L-Cysteine. O-Acetyl-L-serine + Hydrogen sulfide <=> L-Cysteine + Acetate (R00897, EC 2.5.1.47). Catalysed by cysteine synthase: cysK (SM116_06745), cysK (SM116_06750).

## Methionine biosynthesis, aspartate => homoserine => methionine (module M00017, partly present)
(1) L-Aspartate => 4-Phospho-L-aspartate. Reaction R00480 (SM116_14205), as in step 1 of module M00016.
(2) 4-Phospho-L-aspartate => L-Aspartate 4-semialdehyde. Reaction R02291 (SM116_14200), as in step 2 of module M00016.
(3) L-Aspartate 4-semialdehyde => L-Homoserine. Reaction R01773 (SM116_06705, SM116_15495), as in step 3 of module M00018. Alternatively: Reaction R01775 (SM116_06705, SM116_15495), as in step 3 of module M00018.
(4) L-Homoserine => O-Succinyl-L-homoserine. Succinyl-CoA + L-Homoserine <=> CoA + O-Succinyl-L-homoserine (R01777, EC 2.3.1.46). Catalysed by homoserine O-acetyltransferase/O-succinyltransferase: SM116_06250.
(5) O-Succinyl-L-homoserine => L-Cystathionine. Reaction R03260. No gene is listed for this step.
(6) From the product of step 3: L-Homoserine => O-Phospho-L-homoserine. Reaction R01771 (thrB), as in step 4 of module M00018.
(7) O-Phospho-L-homoserine => L-Cystathionine. Reaction R13363. No gene is listed for this step.
(8) L-Cystathionine => L-Homocysteine. L-Cystathionine + H2O <=> L-Homocysteine + Ammonia + Pyruvate (R01286, EC 4.4.1.13). Catalysed by cysteine-S-conjugate beta-lyase: SM116_10145.
(9) L-Homocysteine => L-Methionine. 5-Methyltetrahydrofolate + L-Homocysteine <=> Tetrahydrofolate + L-Methionine (R00946, EC 2.1.1.13). Catalysed by 5-methyltetrahydrofolate--homocysteine methyltransferase: SM116_15725. Alternatively: 5-Methyltetrahydropteroyltri-L-glutamate + L-Homocysteine <=> Tetrahydropteroyltri-L-glutamate + L-Methionine (R04405, EC 2.1.1.14). Catalysed by 5-methyltetrahydropteroyltriglutamate--homocysteine methyltransferase: metE (SM116_07060).

## Tryptophan biosynthesis, chorismate => tryptophan (module M00023, partly present)
(1) Chorismate => Anthranilate. Reaction R00985 or R00986. No gene is listed for this step.
(2) Anthranilate => N-(5-Phospho-D-ribosyl)anthranilate. N-(5-Phospho-D-ribosyl)anthranilate + Diphosphate <=> Anthranilate + 5-Phospho-alpha-D-ribose 1-diphosphate (R01073, EC 2.4.2.18). Catalysed by anthranilate phosphoribosyltransferase: trpD (SM116_07985).
(3) N-(5-Phospho-D-ribosyl)anthranilate <=> 1-(2-Carboxyphenylamino)-1-deoxy-D-ribulose 5-phosphate (R03509, EC 5.3.1.24). Catalysed by phosphoribosyl isomerase A: priA.
(4) 1-(2-Carboxyphenylamino)-1-deoxy-D-ribulose 5-phosphate => Indoleglycerol phosphate. 1-(2-Carboxyphenylamino)-1-deoxy-D-ribulose 5-phosphate <=> Indoleglycerol phosphate + CO2 + H2O (R03508, EC 4.1.1.48). Catalysed by indole-3-glycerol phosphate synthase: trpC (SM116_09745).
(5) Indoleglycerol phosphate => L-Tryptophan. L-Serine + Indoleglycerol phosphate <=> L-Tryptophan + D-Glyceraldehyde 3-phosphate + H2O (R02722, EC 4.2.1.20). Catalysed by tryptophan synthase alpha chain: trpA (SM116_09755); tryptophan synthase beta chain: trpB (SM116_09750).

## Phenylalanine biosynthesis, chorismate => phenylpyruvate => phenylalanine (module M00024, partly present)
(1) Chorismate <=> Prephenate (R01715, EC 5.4.99.5). Catalysed by chorismate mutase: SM116_01060.
(2) Prephenate => Phenylpyruvate. Prephenate <=> Phenylpyruvate + H2O + CO2 (R01373, EC 4.2.1.51). Catalysed by prephenate dehydratase: pheA (SM116_04170).
(3) Phenylpyruvate => L-Phenylalanine. L-Phenylalanine + 2-Oxoglutarate <=> Phenylpyruvate + L-Glutamate (R00694, EC 2.6.1.1, 2.6.1.9). Catalysed by aspartate aminotransferase: SM116_14940; histidinol-phosphate aminotransferase: SM116_01750, SM116_07080.

## Tyrosine biosynthesis, chorismate => HPP => tyrosine (module M00025, partly present)
(1) Chorismate => Prephenate. Reaction R01715 (SM116_01060), as in step 1 of module M00024.
(2) Prephenate => 3-(4-Hydroxyphenyl)pyruvate. Prephenate + NAD+ <=> 3-(4-Hydroxyphenyl)pyruvate + CO2 + NADH + H+ (R01728, EC 1.3.1.12). Catalysed by prephenate dehydrogenase: SM116_07375.
(3) 3-(4-Hydroxyphenyl)pyruvate => L-Tyrosine. L-Tyrosine + 2-Oxoglutarate <=> 3-(4-Hydroxyphenyl)pyruvate + L-Glutamate (R00734, EC 2.6.1.1, 2.6.1.9). Catalysed by aspartate aminotransferase: SM116_14940; histidinol-phosphate aminotransferase: SM116_01750, SM116_07080.

## Isoleucine biosynthesis, pyruvate => 2-oxobutanoate (module M00535, partly present)
(1) Pyruvate => (R)-2-Methylmalate. Reaction R07399. No gene is listed for this step.
(2) (R)-2-Methylmalate => 2-Methylmaleate. (R)-2-Methylmalate <=> 2-Methylmaleate + H2O (R03896, EC 4.2.1.35). Catalysed by 3-isopropylmalate/(R)-2-methylmalate dehydratase large subunit: leuC (SM116_10720); 3-isopropylmalate/(R)-2-methylmalate dehydratase small subunit: leuD (SM116_10715).
(3) 2-Methylmaleate => D-erythro-3-Methylmalate. 2-Methylmaleate + H2O <=> D-erythro-3-Methylmalate (R03898, EC 4.2.1.35). Catalysed by 3-isopropylmalate/(R)-2-methylmalate dehydratase large subunit: leuC; 3-isopropylmalate/(R)-2-methylmalate dehydratase small subunit: leuD.
(4) D-erythro-3-Methylmalate => 2-Oxobutanoate. 2-Oxobutanoate + CO2 + NADH + H+ <=> D-erythro-3-Methylmalate + NAD+ (R00994, EC 1.1.1.85). Catalysed by 3-isopropylmalate dehydrogenase: SM116_11140.

## Formaldehyde assimilation, ribulose monophosphate pathway (module M00345, partly present)
(1) D-Ribulose 5-phosphate + Formaldehyde <=> D-arabino-Hex-3-ulose 6-phosphate. Reaction R05338. No gene is listed for this step.
(2) D-arabino-Hex-3-ulose 6-phosphate <=> D-Fructose 6-phosphate. Reaction R05339. No gene is listed for this step.
(3) D-Fructose 6-phosphate <=> D-Fructose 1,6-bisphosphate. ATP + D-Fructose 6-phosphate <=> ADP + D-Fructose 1,6-bisphosphate (R00756, EC 2.7.1.11). Catalysed by ATP-dependent phosphofructokinase / diphosphate-dependent phosphofructokinase: SM116_13520.
(4) D-Fructose 1,6-bisphosphate <=> D-Glyceraldehyde 3-phosphate. D-Fructose 1,6-bisphosphate <=> Glycerone phosphate + D-Glyceraldehyde 3-phosphate (R01068, EC 4.1.2.13). Catalysed by fructose-bisphosphate aldolase, class II: SM116_05060, fbaA (SM116_12150).

## Further reactions
* L-Threonine => 2-Oxobutanoate. L-Threonine <=> 2-Oxobutanoate + Ammonia (R00996, EC 4.3.1.19). Catalysed by threonine dehydratase: ilvA (SM116_12255).
* L-Methionine => S-Adenosyl-L-methionine. Orthophosphate + Diphosphate + S-Adenosyl-L-methionine <=> ATP + L-Methionine + H2O (R00177, EC 2.5.1.6). Catalysed by S-adenosylmethionine synthetase: metK (SM116_09690).
* L-Arginine => L-Ornithine + Urea. L-Arginine + H2O <=> L-Ornithine + Urea (R00551, EC 3.5.3.1). Catalysed by arginase: SM116_06370.
* L-Arogenate => L-Phenylalanine. L-Arogenate <=> L-Phenylalanine + H2O + CO2 (R00691, EC 4.2.1.51). Catalysed by prephenate dehydratase: pheA.
* D-Ribose 5-phosphate => 5-Phospho-alpha-D-ribose 1-diphosphate. ATP + D-Ribose 5-phosphate <=> AMP + 5-Phospho-alpha-D-ribose 1-diphosphate (R01049, EC 2.7.6.1). Catalysed by ribose-phosphate pyrophosphokinase: SM116_12510.
* Pyruvate => Oxaloacetate. ATP + Pyruvate + HCO3- <=> ADP + Orthophosphate + Oxaloacetate (R00344, EC 6.4.1.1). Catalysed by pyruvate carboxylase: SM116_07745.
* 3-Methyl-2-oxobutanoic acid => alpha-Isopropylmalate. alpha-Isopropylmalate + CoA <=> Acetyl-CoA + 3-Methyl-2-oxobutanoic acid + H2O (R01213, EC 2.3.3.13). Catalysed by 2-isopropylmalate synthase: leuA (SM116_09005).
* alpha-Isopropylmalate => (2R,3S)-3-Isopropylmalate. (2R,3S)-3-Isopropylmalate <=> alpha-Isopropylmalate (R10170, EC 4.2.1.33). Catalysed by 3-isopropylmalate/(R)-2-methylmalate dehydratase large subunit: leuC; 3-isopropylmalate/(R)-2-methylmalate dehydratase small subunit: leuD.
* (2R,3S)-3-Isopropylmalate => 4-Methyl-2-oxopentanoate. (2R,3S)-3-Isopropylmalate + NAD+ <=> 4-Methyl-2-oxopentanoate + CO2 + NADH + H+ (R10052, EC 1.1.1.85). Catalysed by 3-isopropylmalate dehydrogenase: SM116_11140.
* L-Aspartate <=> Oxaloacetate. L-Aspartate + 2-Oxoglutarate <=> Oxaloacetate + L-Glutamate (R00355, EC 2.6.1.1). Catalysed by aspartate aminotransferase: SM116_14940.
* L-Glutamate => L-Glutamine. ATP + L-Glutamate + Ammonia <=> ADP + Orthophosphate + L-Glutamine (R00253, EC 6.3.1.2). Catalysed by glutamine synthetase: SM116_07335, SM116_09170, glnA (SM116_09200).
* L-Glutamine => L-Glutamate. 2 L-Glutamate + NADP+ <=> L-Glutamine + 2-Oxoglutarate + NADPH + H+ (R00114, EC 1.4.1.13). Catalysed by glutamate synthase (NADPH) large chain: gltB (SM116_09765); glutamate synthase (NADPH) small chain: SM116_09770.
* L-Threonine <=> Glycine. L-Threonine <=> Glycine + Acetaldehyde (R00751, EC 4.1.2.48). Catalysed by threonine aldolase: SM116_04180.
* Glycine <=> L-Serine. 5,10-Methylenetetrahydrofolate + Glycine + H2O <=> Tetrahydrofolate + L-Serine (R00945, EC 2.1.2.1). Catalysed by glycine hydroxymethyltransferase: glyA (SM116_05115).
* L-Serine => Pyruvate. L-Serine <=> Pyruvate + Ammonia (R00220, EC 4.3.1.17, 4.3.1.19). Catalysed by L-serine dehydratase: SM116_16090; threonine dehydratase: ilvA.
* 2-Oxoglutarate <=> L-Glutamate. L-Alanine + 2-Oxoglutarate <=> Pyruvate + L-Glutamate (R00258, EC 2.6.1.2). Catalysed by alanine-synthesizing transaminase: SM116_06105.
* (S)-1-Pyrroline-5-carboxylate => L-Proline. L-Proline + NAD+ <=> (S)-1-Pyrroline-5-carboxylate + NADH + H+ (R01248, EC 1.5.1.2). Catalysed by pyrroline-5-carboxylate reductase: proC.
* O-Phospho-L-serine => L-Cysteine. O-Phospho-L-serine + Hydrogen sulfide <=> L-Cysteine + Orthophosphate (R07274, EC 2.5.1.47). Catalysed by cysteine synthase: cysK.
* L-Histidinol => L-Histidine. L-Histidinol + 2 NAD+ + H2O <=> L-Histidine + 2 NADH + 2 H+ (R01158, EC 1.1.1.23). Catalysed by histidinol dehydrogenase: hisD.
* L-Leucine <=> 4-Methyl-2-oxopentanoate. L-Leucine + 2-Oxoglutarate <=> 4-Methyl-2-oxopentanoate + L-Glutamate (R01090, EC 2.6.1.42). Catalysed by branched-chain amino acid aminotransferase: SM116_11135.

## Modules complete in this genome
* Valine/isoleucine biosynthesis, pyruvate => valine / 2-oxobutanoate => isoleucine (M00019)
* Serine biosynthesis, glycerate-3P => serine (M00020)
* Cysteine biosynthesis, serine => cysteine (M00021)
* Shikimate pathway, phosphoenolpyruvate + erythrose-4P => chorismate (M00022)
* Histidine biosynthesis, PRPP => histidine (M00026)
* Ornithine biosynthesis, glutamate => ornithine (M00028)
* Citrate cycle, first carbon oxidation, oxaloacetate => 2-oxoglutarate (M00010)
* Glycolysis, core module involving three-carbon compounds (M00002)
* PRPP biosynthesis, ribose-5P => PRPP (M00005)
* Pentose phosphate pathway, non-oxidative phase, fructose-6P => ribose-5P (M00007)
* Proline biosynthesis, glutamate => proline (M00015)
* Lysine biosynthesis, succinyl-DAP pathway, aspartate => lysine (M00016)
* Threonine biosynthesis, aspartate => homoserine => threonine (M00018)
* Isoleucine biosynthesis, threonine => 2-oxobutanoate => isoleucine (M00570)
* Leucine biosynthesis, 2-oxoisovalerate => 2-oxoisocaproate (M00432)
* Arginine biosynthesis, ornithine => arginine (M00844)
